Inositol phosphate metabolism in an organism or community that the file does not name
Subsystem of FNEB6-bin-4_model_KBase_model (celawson87/reverseEcology), a genome-scale metabolic model of an organism or community that the file does not name. It holds 7 reactions and 8 genes.
The model file names no subsystems; reactions are grouped by the subsystem or pathway that their identifiers have in BiGG, VMH, KEGG or MetaCyc, so a group may be only a fragment of its pathway.

1. 1D myo Inositol 1 phosphate phosphohydrolase, EC 3.1.3.25
   H2O + Inositol 1-phosphate => Phosphate + L-Inositol  (cytosol_0)
   Genes: FNEB6-bin-4.genome.CDS.3787

2. 2 Deoxy 5 keto D gluconic acid 6 phosphate Dihydroxyacetone phosphate lyase, EC 4.1.2.29
   DKHP <=> Glycerone-phosphate + 3-Oxopropanoate  (cytosol_0)
   Genes: FNEB6-bin-4.genome.CDS.4726

3. myo inositol hexakisphosphate 4 phosphohydrolase, EC 3.1.3.26, 3.1.3.62
   H2O + Phytate <=> Phosphate + H+ + Inositol 1,2,3,5,6-pentakisphosphate  (cytosol_0)
   Genes: FNEB6-bin-4.genome.CDS.3811 or FNEB6-bin-4.genome.CDS.5203

4. 1D myo Inositol 4 phosphate phosphohydrolase, EC 3.1.3.25
   H2O + Inositol 4-phosphate => Phosphate + L-Inositol  (cytosol_0)
   Genes: FNEB6-bin-4.genome.CDS.3787

5. 2,4,6/3,5-Pentahydroxycyclohexanone hydro-lyase, EC 4.2.1.44
   2-Inosose => H2O + DKDI  (cytosol_0)
   Genes: FNEB6-bin-4.genome.CDS.4406 or FNEB6-bin-4.genome.CDS.4723

6. 3D 3 54 Trihydroxycyclohexane 1 2 dione acylhydrolase decyclizing, EC 3.7.1.-, 3.7.1.22
   H2O + DKDI => H+ + 5-Deoxy glucuronic acid  (cytosol_0)
   Genes: FNEB6-bin-4.genome.CDS.4724

7. 5 Deoxy glucuranate isomerase, EC 5.3.1.-
   5-Deoxy glucuronic acid <=> DKH  (cytosol_0)
   Genes: FNEB6-bin-4.genome.CDS.4725